1392476.3 (emmamglass/PATHGENN): Nitrogen metabolism
Organism: Staphylococcus aureus subsp. aureus 6850
4 reactions and 11 genes.
The model file names no subsystems; reactions are grouped by the subsystem or pathway that their identifiers have in BiGG, VMH, KEGG or MetaCyc, so a group may be only a fragment of its pathway.
Identifiers like mfs:MFS40622_1279 are KEGG genes, often of other species, which seem to stand in for this genome's matching genes.

1. reduced ferredoxin:dinitrogen oxidoreductase (ATP-hydrolysing), EC 1.18.6.1
   N2 + 8 Reducedferredoxin + 16 H2O + 16 ATP <=> 8 Oxidizedferredoxin + H2 + 16 ADP + 16 Phosphate + 2 NH3 + 6 H+  (cytosol)
   Genes: mfs:MFS40622_1279

2. ATP:carbamate phosphotransferase, EC 2.7.2.2
   Carbamate + ATP <=> ADP + Carbamoylphosphate  (cytosol)
   Genes: saue:RSAU_001086 or sau:SA1045 or suj:SAA6159_02528 or sah:SaurJH1_1253 or haxi:HAALTHF_04080n

3. ethylnitronate:oxygen 2-oxidoreductase (nitrite-forming), EC 1.13.12.16
   Ethylnitronate + O2 + H+ + FMNH2 <=> H2O + FMN + Acetaldehyde + Nitrite  (cytosol)
   Genes: suu:M013TW_03140

4. ammonium-hydroxide:NADP+ oxidoreductase, EC 1.7.1.4
   Nitrite + 3 NADH + 4 H+ => NH4OH + H2O + 3 NAD  (cytosol)
   Genes: saue:RSAU_002237 or saue:RSAU_002238 or psyt:DSAG12_01131 or tma:TM0754